One subsystem of blankName (saracardoso/Metabolic_Models), a genome-scale metabolic model of Homo sapiens: 4034 reactions and 586 genes (part 3 of 20).

- HCO3- [cytosol] + S-glutathionyl-ethacrynic acid [cytosol] + triiodothyronine [extracellular] => HCO3- [extracellular] + S-glutathionyl-ethacrynic acid [extracellular] + triiodothyronine [cytosol]. MAR06116, encoded by SLCO1A2 and SLCO1B3. PMID 14579113, 11076396. Closed in the default model.
- GSH [cytosol] + HCO3- [cytosol] + reverse triiodthyronine [extracellular] => GSH [extracellular] + HCO3- [extracellular] + reverse triiodthyronine [cytosol]. MAR06100, encoded by SLCO1A2 and SLCO1B3. PMID 11076394, 11076396, 14579113. Closed in the default model.
- reverse triiodthyronine [cytosol] => reverse triiodthyronine [extracellular]. MAR06257, encoded by SLCO4A1 or SLCO1B1 or SLCO1C1. PMID 12883891, 12856180, 11023036, 1554704, 18021224, 4553030, 793184, 8725559, 8781017, 12739169. Closed in the default model.
- glutathionyl-leukotriene C4 [cytosol] + HCO3- [cytosol] + reverse triiodthyronine [extracellular] => glutathionyl-leukotriene C4 [extracellular] + HCO3- [extracellular] + reverse triiodthyronine [cytosol]. MAR06117, encoded by SLCO1A2 and SLCO1B3. PMID 14579113, 11076396. Closed in the default model.
- HCO3- [cytosol] + reverse triiodthyronine [extracellular] + S-glutathionyl-2-4-dinitrobenzene [cytosol] => HCO3- [extracellular] + reverse triiodthyronine [cytosol] + S-glutathionyl-2-4-dinitrobenzene [extracellular]. MAR06118, encoded by SLCO1A2 and SLCO1B3. PMID 14579113, 11076396. Closed in the default model.
- HCO3- [cytosol] + reverse triiodthyronine [extracellular] + S-glutathionyl-ethacrynic acid [cytosol] => HCO3- [extracellular] + reverse triiodthyronine [cytosol] + S-glutathionyl-ethacrynic acid [extracellular]. MAR06119, encoded by SLCO1A2 and SLCO1B3. PMID 14579113, 11076396. Closed in the default model.
- HCO3- [cytosol] + prostaglandin E2 [extracellular] => HCO3- [extracellular] + prostaglandin E2 [cytosol]. MAR06101, encoded by SLCO1A2 or SLCO4A1 or SLCO2A1 or SLCO3A1. Closed in the default model.
- ATP [cytosol] + H2O [cytosol] + prostaglandin E2 [cytosol] => ADP [cytosol] + H+ [cytosol] + Pi [cytosol] + prostaglandin E2 [extracellular]. MAR08935, encoded by ABCC4.
- GSH [cytosol] + HCO3- [cytosol] + prostaglandin E2 [extracellular] => GSH [extracellular] + HCO3- [extracellular] + prostaglandin E2 [cytosol]. MAR06102, encoded by SLCO1A2 and SLCO1B3. PMID 11076394, 11076396, 14579113. Closed in the default model.
- glutathionyl-leukotriene C4 [cytosol] + HCO3- [cytosol] + prostaglandin E2 [extracellular] => glutathionyl-leukotriene C4 [extracellular] + HCO3- [extracellular] + prostaglandin E2 [cytosol]. MAR06120, encoded by SLCO1A2 and SLCO1B3. PMID 14579113, 11076396. Closed in the default model.
- HCO3- [cytosol] + prostaglandin E2 [extracellular] + S-glutathionyl-2-4-dinitrobenzene [cytosol] => HCO3- [extracellular] + prostaglandin E2 [cytosol] + S-glutathionyl-2-4-dinitrobenzene [extracellular]. MAR06121, encoded by SLCO1A2 and SLCO1B3. PMID 14579113, 11076396. Closed in the default model.
- HCO3- [cytosol] + prostaglandin E2 [extracellular] + S-glutathionyl-ethacrynic acid [cytosol] => HCO3- [extracellular] + prostaglandin E2 [cytosol] + S-glutathionyl-ethacrynic acid [extracellular]. MAR06122, encoded by SLCO1A2 and SLCO1B3. PMID 14579113, 11076396. Closed in the default model.
- prostaglandin E2 [extracellular] => prostaglandin E2 [cytosol]. MAR06246, encoded by SLC22A2 or SLC22A3 or SLCO2A1 or SLC22A1 or SLCO3A1. PMID 12883891, 12856180, 11023036, 1554704, 18021224, 4553030, 793184, 8725559, 8781017, 12739169. Closed in the default model.
- serotonin [cytosol] => serotonin [extracellular]. MAR06243, encoded by SLC22A2 or SLC22A3 or SLC29A4 or SLC22A1. PMID 12883891. Closed in the default model.
- GSH [cytosol] + HCO3- [cytosol] + serotonin [extracellular] => GSH [extracellular] + HCO3- [extracellular] + serotonin [cytosol]. MAR06215, encoded by SLCO1A2 and SLCO1B3. PMID 14579113. Closed in the default model.
- H+ [extracellular] + serotonin [extracellular] <=> H+ [cytosol] + serotonin [cytosol]. Serotonin Transport by Ent4, encoded by SLC29A4.
- 2 K+ [cytosol] + 2 Na+ [extracellular] + serotonin [extracellular] => 2 K+ [extracellular] + 2 Na+ [cytosol] + serotonin [cytosol]. MAR06244, encoded by SLC6A4. Closed in the default model.
- Na+ [extracellular] + serotonin [extracellular] => Na+ [cytosol] + serotonin [cytosol]. MAR09612, no gene assigned. Closed in the default model.
- noradrenaline [cytosol] => noradrenaline [extracellular]. MAR06241, encoded by SLC22A2 or SLC22A3 or SLC29A4 or SLC22A1. PMID 12883891. Closed in the default model.
- GSH [cytosol] + HCO3- [cytosol] + noradrenaline [extracellular] => GSH [extracellular] + HCO3- [extracellular] + noradrenaline [cytosol]. MAR06214, encoded by SLCO1A2 and SLCO1B3. PMID 14579113. Closed in the default model.
- 2 ATP [cytosol] + 2 H2O [cytosol] + 3 noradrenaline [cytosol] => 2 ADP [cytosol] + 2 H+ [cytosol] + 3 noradrenaline [extracellular] + 2 Pi [cytosol]. MAR07637, encoded by SLC18A1 or SLC18A2. Closed in the default model.
- 2 Na+ [extracellular] + noradrenaline [extracellular] => 2 Na+ [cytosol] + noradrenaline [cytosol]. MAR06242, encoded by SLC6A2 or SLC6A3.
- ATP [cytosol] + H2O [cytosol] + noradrenaline [cytosol] => ADP [cytosol] + H+ [cytosol] + noradrenaline [extracellular] + Pi [cytosol]. Secretion of Noradrenaline  via Secretory Vesicle (ATP Driven) (EC 2.7.7.18), encoded by SLC18A1 or SLC18A2. PMID 12827358, 15383652. Closed in the default model.
- Na+ [extracellular] + noradrenaline [extracellular] => Na+ [cytosol] + noradrenaline [cytosol]. MAR09615, encoded by SLC6A2 or SLC6A3. Closed in the default model.
- prostaglandin D2 [cytosol] <=> prostaglandin D2 [endoplasmic reticulum]. MAR01331, no gene assigned.
- ATP [cytosol] + GSH [cytosol] + H2O [cytosol] => ADP [cytosol] + GSH [extracellular] + H+ [cytosol] + Pi [cytosol]. MAR05442, encoded by ABCC5.
- GSH [cytosol] + HCO3- [cytosol] + leukotriene C4 [extracellular] => GSH [extracellular] + HCO3- [extracellular] + leukotriene C4 [cytosol]. MAR06103, encoded by SLCO1B1. PMID 11076394, 11076396, 14579113. Closed in the default model.
- leukotriene C4 [cytosol] => leukotriene C4 [extracellular]. MAR01082, encoded by ABCC1. PMID 2753893, 10064732.
- glutathionyl-leukotriene C4 [cytosol] + HCO3- [cytosol] + leukotriene C4 [extracellular] => glutathionyl-leukotriene C4 [extracellular] + HCO3- [extracellular] + leukotriene C4 [cytosol]. MAR06126, encoded by SLCO1B1. PMID 14579113, 11076396. Closed in the default model.
- HCO3- [cytosol] + leukotriene C4 [extracellular] + S-glutathionyl-2-4-dinitrobenzene [cytosol] => HCO3- [extracellular] + leukotriene C4 [cytosol] + S-glutathionyl-2-4-dinitrobenzene [extracellular]. MAR06127, encoded by SLCO1B1. PMID 14579113, 11076396. Closed in the default model.
- HCO3- [cytosol] + leukotriene C4 [extracellular] + S-glutathionyl-ethacrynic acid [cytosol] => HCO3- [extracellular] + leukotriene C4 [cytosol] + S-glutathionyl-ethacrynic acid [extracellular]. MAR06128, encoded by SLCO1B1. PMID 14579113, 11076396. Closed in the default model.
- HCO3- [cytosol] + leukotriene C4 [extracellular] => HCO3- [extracellular] + leukotriene C4 [cytosol]. MAR08551, encoded by SLCO1B3 or SLCO1B1.
- ATP [cytosol] + H2O [cytosol] + leukotriene C4 [extracellular] => ADP [cytosol] + H+ [cytosol] + leukotriene C4 [cytosol] + Pi [cytosol]. Leukotriene Transport by ABCa8, encoded by ABCA8. Closed in the default model.
- bilirubin-bisglucuronoside [extracellular] + GSH [cytosol] + HCO3- [cytosol] => bilirubin-bisglucuronoside [cytosol] + GSH [extracellular] + HCO3- [extracellular]. MAR06104, encoded by SLCO1B1. PMID 11076394, 11076396, 14579113. Closed in the default model.
- bilirubin-bisglucuronoside [cytosol] <=> bilirubin-bisglucuronoside [extracellular]. MAR06250, encoded by SLC22A10. PMID 12883891, 12856180, 11023036, 1554704, 18021224, 4553030, 793184, 8725559, 8781017, 12739169.
- bilirubin-bisglucuronoside [extracellular] + glutathionyl-leukotriene C4 [cytosol] + HCO3- [cytosol] => bilirubin-bisglucuronoside [cytosol] + glutathionyl-leukotriene C4 [extracellular] + HCO3- [extracellular]. MAR06136, encoded by SLCO1B1. PMID 14579113, 11076396. Closed in the default model.
- bilirubin-bisglucuronoside [cytosol] <=> bilirubin-bisglucuronoside [endoplasmic reticulum]. Glucuronidated Compound Transport, no gene assigned.
- ATP [endoplasmic reticulum] + bilirubin-bisglucuronoside [endoplasmic reticulum] + H2O [endoplasmic reticulum] => ADP [endoplasmic reticulum] + bilirubin-bisglucuronoside [extracellular] + H+ [endoplasmic reticulum] + Pi [endoplasmic reticulum]. MAR01895, encoded by ABCC2 or ABCC1 or ABCC3. PMID 16983557, 16847695. Closed in the default model.
- bilirubin-bisglucuronoside [extracellular] + HCO3- [cytosol] + S-glutathionyl-2-4-dinitrobenzene [cytosol] => bilirubin-bisglucuronoside [cytosol] + HCO3- [extracellular] + S-glutathionyl-2-4-dinitrobenzene [extracellular]. MAR06137, encoded by SLCO1B1. PMID 14579113, 11076396. Closed in the default model.
- bilirubin-bisglucuronoside [extracellular] + HCO3- [cytosol] + S-glutathionyl-ethacrynic acid [cytosol] => bilirubin-bisglucuronoside [cytosol] + HCO3- [extracellular] + S-glutathionyl-ethacrynic acid [extracellular]. MAR06138, encoded by SLCO1B1. PMID 14579113, 11076396. Closed in the default model.
- bilirubin-bisglucuronoside [extracellular] + HCO3- [cytosol] => bilirubin-bisglucuronoside [cytosol] + HCO3- [extracellular]. MAR08631, encoded by SLCO1B1. Closed in the default model.
- GSH [cytosol] + HCO3- [cytosol] + thromboxane B2 [extracellular] => GSH [extracellular] + HCO3- [extracellular] + thromboxane B2 [cytosol]. MAR06105, encoded by SLCO1B1. PMID 11076394, 11076396, 14579113. Closed in the default model.
- thromboxane B2 [cytosol] <=> thromboxane B2 [extracellular]. MAR06253, encoded by SLC22A10. PMID 12883891, 12856180, 11023036, 1554704, 18021224, 4553030, 793184, 8725559, 8781017, 12739169.
- glutathionyl-leukotriene C4 [cytosol] + HCO3- [cytosol] + thromboxane B2 [extracellular] => glutathionyl-leukotriene C4 [extracellular] + HCO3- [extracellular] + thromboxane B2 [cytosol]. MAR06145, encoded by SLCO1B1. PMID 14579113, 11076396. Closed in the default model.
- thromboxane B2 [cytosol] => thromboxane B2 [endoplasmic reticulum]. Transport of Thromboxane B2, no gene assigned. Closed in the default model.
- ATP [cytosol] + H2O [cytosol] + thromboxane B2 [cytosol] => ADP [cytosol] + H+ [cytosol] + Pi [cytosol] + thromboxane B2 [extracellular]. Transport of Thromboxane B2, no gene assigned. PMID 15070098. Closed in the default model.
- HCO3- [cytosol] + S-glutathionyl-2-4-dinitrobenzene [cytosol] + thromboxane B2 [extracellular] => HCO3- [extracellular] + S-glutathionyl-2-4-dinitrobenzene [extracellular] + thromboxane B2 [cytosol]. MAR06146, encoded by SLCO1B1. PMID 14579113, 11076396. Closed in the default model.
- HCO3- [cytosol] + S-glutathionyl-ethacrynic acid [cytosol] + thromboxane B2 [extracellular] => HCO3- [extracellular] + S-glutathionyl-ethacrynic acid [extracellular] + thromboxane B2 [cytosol]. MAR06147, encoded by SLCO1B1. PMID 14579113, 11076396. Closed in the default model.
- GSH [cytosol] + HCO3- [cytosol] + leukotriene E4 [extracellular] => GSH [extracellular] + HCO3- [extracellular] + leukotriene E4 [cytosol]. MAR06106, encoded by SLCO1B1. PMID 11076394, 11076396, 14579113. Closed in the default model.
- leukotriene E4 [cytosol] <=> leukotriene E4 [extracellular]. MAR01086, encoded by SLC22A10. PMID 12883891, 12856180, 11023036, 1554704, 18021224, 4553030, 793184, 8725559, 8781017, 12739169.
- glutathionyl-leukotriene C4 [cytosol] + HCO3- [cytosol] + leukotriene E4 [extracellular] => glutathionyl-leukotriene C4 [extracellular] + HCO3- [extracellular] + leukotriene E4 [cytosol]. MAR06154, encoded by SLCO1B1. PMID 14579113, 11076396. Closed in the default model.
- leukotriene E4 [cytosol] => leukotriene E4 [peroxisome]. MAR01286, no gene assigned.
- leukotriene E4 [cytosol] <=> leukotriene E4 [nucleus]. MAR01089, no gene assigned.
- HCO3- [cytosol] + leukotriene E4 [extracellular] + S-glutathionyl-2-4-dinitrobenzene [cytosol] => HCO3- [extracellular] + leukotriene E4 [cytosol] + S-glutathionyl-2-4-dinitrobenzene [extracellular]. MAR06155, encoded by SLCO1B1. PMID 14579113, 11076396. Closed in the default model.
- HCO3- [cytosol] + leukotriene E4 [extracellular] + S-glutathionyl-ethacrynic acid [cytosol] => HCO3- [extracellular] + leukotriene E4 [cytosol] + S-glutathionyl-ethacrynic acid [extracellular]. MAR06156, encoded by SLCO1B1. PMID 14579113, 11076396. Closed in the default model.
- bilirubin-monoglucuronoside [extracellular] + GSH [cytosol] + HCO3- [cytosol] => bilirubin-monoglucuronoside [cytosol] + GSH [extracellular] + HCO3- [extracellular]. MAR06107, encoded by SLCO1B1. PMID 11076394, 11076396, 14579113. Closed in the default model.
- bilirubin-monoglucuronoside [cytosol] <=> bilirubin-monoglucuronoside [extracellular]. MAR06258, encoded by SLC22A10. PMID 12883891, 12856180, 11023036, 1554704, 18021224, 4553030, 793184, 8725559, 8781017, 12739169.
- bilirubin-monoglucuronoside [extracellular] + glutathionyl-leukotriene C4 [cytosol] + HCO3- [cytosol] => bilirubin-monoglucuronoside [cytosol] + glutathionyl-leukotriene C4 [extracellular] + HCO3- [extracellular]. MAR06160, encoded by SLCO1B1. PMID 14579113, 11076396. Closed in the default model.
- ATP [cytosol] + bilirubin-monoglucuronoside [cytosol] + H2O [cytosol] => ADP [cytosol] + bilirubin-monoglucuronoside [extracellular] + H+ [cytosol] + Pi [cytosol]. MAR08633, encoded by ABCC1.
- bilirubin-monoglucuronoside [extracellular] + HCO3- [cytosol] + S-glutathionyl-2-4-dinitrobenzene [cytosol] => bilirubin-monoglucuronoside [cytosol] + HCO3- [extracellular] + S-glutathionyl-2-4-dinitrobenzene [extracellular]. MAR06161, encoded by SLCO1B1. PMID 14579113, 11076396. Closed in the default model.
- bilirubin-monoglucuronoside [cytosol] => bilirubin-monoglucuronoside [endoplasmic reticulum]. Glucuronidated Compound Transport, no gene assigned. Closed in the default model.
- ATP [endoplasmic reticulum] + bilirubin-monoglucuronoside [endoplasmic reticulum] + H2O [endoplasmic reticulum] => ADP [endoplasmic reticulum] + bilirubin-monoglucuronoside [extracellular] + H+ [endoplasmic reticulum] + Pi [endoplasmic reticulum]. MAR01897, encoded by ABCC2 or ABCC1. PMID 16983557, 16847695. Closed in the default model.
- bilirubin-monoglucuronoside [extracellular] + HCO3- [cytosol] + S-glutathionyl-ethacrynic acid [cytosol] => bilirubin-monoglucuronoside [cytosol] + HCO3- [extracellular] + S-glutathionyl-ethacrynic acid [extracellular]. MAR06162, encoded by SLCO1B1. PMID 14579113, 11076396. Closed in the default model.
- bilirubin-monoglucuronoside [extracellular] + HCO3- [cytosol] => bilirubin-monoglucuronoside [cytosol] + HCO3- [extracellular]. MAR08632, encoded by SLCO1B3 or SLCO1B1. Closed in the default model.
- GSH [cytosol] + HCO3- [cytosol] + LTD4 [extracellular] => GSH [extracellular] + HCO3- [extracellular] + LTD4 [cytosol]. MAR06219, encoded by SLCO2A1. PMID 11076394, 11076396, 14579113. Closed in the default model.
- LTD4 [cytosol] <=> LTD4 [extracellular]. MAR06251, no gene assigned. PMID 12883891, 12856180, 11023036, 1554704, 18021224, 4553030, 793184, 8725559, 8781017, 12739169.
- glutathionyl-leukotriene C4 [cytosol] + HCO3- [cytosol] + LTD4 [extracellular] => glutathionyl-leukotriene C4 [extracellular] + HCO3- [extracellular] + LTD4 [cytosol]. MAR06139, encoded by SLCO1B1. PMID 14579113, 11076396. Closed in the default model.
- LTD4 [cytosol] => LTD4 [endoplasmic reticulum]. MAR08553, no gene assigned. Closed in the default model.
- HCO3- [cytosol] + LTD4 [extracellular] + S-glutathionyl-2-4-dinitrobenzene [cytosol] => HCO3- [extracellular] + LTD4 [cytosol] + S-glutathionyl-2-4-dinitrobenzene [extracellular]. MAR06140, encoded by SLCO1B1. PMID 14579113, 11076396. Closed in the default model.
- HCO3- [cytosol] + LTD4 [extracellular] + S-glutathionyl-ethacrynic acid [cytosol] => HCO3- [extracellular] + LTD4 [cytosol] + S-glutathionyl-ethacrynic acid [extracellular]. MAR06141, encoded by SLCO1B1. PMID 14579113, 11076396. Closed in the default model.
- GSH [cytosol] + HCO3- [cytosol] + leukotriene A4 [extracellular] => GSH [extracellular] + HCO3- [extracellular] + leukotriene A4 [cytosol]. MAR06221, encoded by SLCO2A1. PMID 11076394, 11076396, 14579113. Closed in the default model.
- leukotriene A4 [cytosol] => leukotriene A4 [extracellular]. MAR06254, encoded by SLC22A10. PMID 12883891, 12856180, 11023036, 1554704, 18021224, 4553030, 793184, 8725559, 8781017, 12739169. Closed in the default model.
- glutathionyl-leukotriene C4 [cytosol] + HCO3- [cytosol] + leukotriene A4 [extracellular] => glutathionyl-leukotriene C4 [extracellular] + HCO3- [extracellular] + leukotriene A4 [cytosol]. MAR06148, encoded by SLCO1B1. PMID 14579113, 11076396. Closed in the default model.
- leukotriene A4 [cytosol] <=> leukotriene A4 [nucleus]. MAR01094, no gene assigned.
- leukotriene A4 [cytosol] => leukotriene A4 [endoplasmic reticulum]. MAR08914, no gene assigned. Closed in the default model.
- HCO3- [cytosol] + leukotriene A4 [extracellular] + S-glutathionyl-2-4-dinitrobenzene [cytosol] => HCO3- [extracellular] + leukotriene A4 [cytosol] + S-glutathionyl-2-4-dinitrobenzene [extracellular]. MAR06149, encoded by SLCO1B1. PMID 14579113, 11076396. Closed in the default model.
- HCO3- [cytosol] + leukotriene A4 [extracellular] + S-glutathionyl-ethacrynic acid [cytosol] => HCO3- [extracellular] + leukotriene A4 [cytosol] + S-glutathionyl-ethacrynic acid [extracellular]. MAR06150, encoded by SLCO1B1. PMID 14579113, 11076396. Closed in the default model.
- GSH [cytosol] + HCO3- [cytosol] + leukotriene B4 [extracellular] => GSH [extracellular] + HCO3- [extracellular] + leukotriene B4 [cytosol]. MAR06222, encoded by SLCO2A1. PMID 11076394, 11076396, 14579113. Closed in the default model.
- leukotriene B4 [cytosol] <=> leukotriene B4 [extracellular]. MAR06255, encoded by SLC22A10. PMID 12883891, 12856180, 11023036, 1554704, 18021224, 4553030, 793184, 8725559, 8781017, 12739169.
- glutathionyl-leukotriene C4 [cytosol] + HCO3- [cytosol] + leukotriene B4 [extracellular] => glutathionyl-leukotriene C4 [extracellular] + HCO3- [extracellular] + leukotriene B4 [cytosol]. MAR06151, encoded by SLCO1B1. PMID 14579113, 11076396. Closed in the default model.
- leukotriene B4 [cytosol] <=> leukotriene B4 [peroxisome]. MAR01104, no gene assigned.
- leukotriene B4 [cytosol] <=> leukotriene B4 [endoplasmic reticulum]. MAR08915, no gene assigned.
- HCO3- [cytosol] + leukotriene B4 [extracellular] + S-glutathionyl-2-4-dinitrobenzene [cytosol] => HCO3- [extracellular] + leukotriene B4 [cytosol] + S-glutathionyl-2-4-dinitrobenzene [extracellular]. MAR06152, encoded by SLCO1B1. PMID 14579113, 11076396. Closed in the default model.
- HCO3- [cytosol] + leukotriene B4 [extracellular] + S-glutathionyl-ethacrynic acid [cytosol] => HCO3- [extracellular] + leukotriene B4 [cytosol] + S-glutathionyl-ethacrynic acid [extracellular]. MAR06153, encoded by SLCO1B1. PMID 14579113, 11076396. Closed in the default model.
- GSH [cytosol] + HCO3- [cytosol] + leukotriene F4 [extracellular] => GSH [extracellular] + HCO3- [extracellular] + leukotriene F4 [cytosol]. MAR06223, encoded by SLCO2A1. PMID 11076394, 11076396, 14579113. Closed in the default model.
- leukotriene F4 [cytosol] <=> leukotriene F4 [extracellular]. MAR06256, encoded by SLC22A10. PMID 12883891, 12856180, 11023036, 1554704, 18021224, 4553030, 793184, 8725559, 8781017, 12739169.
- glutathionyl-leukotriene C4 [cytosol] + HCO3- [cytosol] + leukotriene F4 [extracellular] => glutathionyl-leukotriene C4 [extracellular] + HCO3- [extracellular] + leukotriene F4 [cytosol]. MAR06157, encoded by SLCO1B1. PMID 14579113, 11076396. Closed in the default model.
- HCO3- [cytosol] + leukotriene F4 [extracellular] + S-glutathionyl-2-4-dinitrobenzene [cytosol] => HCO3- [extracellular] + leukotriene F4 [cytosol] + S-glutathionyl-2-4-dinitrobenzene [extracellular]. MAR06158, encoded by SLCO1B1. PMID 14579113, 11076396. Closed in the default model.
- HCO3- [cytosol] + leukotriene F4 [extracellular] + S-glutathionyl-ethacrynic acid [cytosol] => HCO3- [extracellular] + leukotriene F4 [cytosol] + S-glutathionyl-ethacrynic acid [extracellular]. MAR06159, encoded by SLCO1B1. PMID 14579113, 11076396. Closed in the default model.
- GSH [cytosol] + HCO3- [cytosol] + prostaglandin A1 [extracellular] => GSH [extracellular] + HCO3- [extracellular] + prostaglandin A1 [cytosol]. MAR06224, encoded by SLCO2A1. PMID 11076394, 11076396, 14579113. Closed in the default model.
- prostaglandin A1 [cytosol] <=> prostaglandin A1 [extracellular]. MAR06259, encoded by SLC22A10. PMID 12883891, 12856180, 11023036, 1554704, 18021224, 4553030, 793184, 8725559, 8781017, 12739169.
- glutathionyl-leukotriene C4 [cytosol] + HCO3- [cytosol] + prostaglandin A1 [extracellular] => glutathionyl-leukotriene C4 [extracellular] + HCO3- [extracellular] + prostaglandin A1 [cytosol]. MAR06163, encoded by SLCO1B1. PMID 14579113, 11076396. Closed in the default model.
- HCO3- [cytosol] + prostaglandin A1 [extracellular] + S-glutathionyl-2-4-dinitrobenzene [cytosol] => HCO3- [extracellular] + prostaglandin A1 [cytosol] + S-glutathionyl-2-4-dinitrobenzene [extracellular]. MAR06164, encoded by SLCO1B1. PMID 14579113, 11076396. Closed in the default model.
- HCO3- [cytosol] + prostaglandin A1 [extracellular] + S-glutathionyl-ethacrynic acid [cytosol] => HCO3- [extracellular] + prostaglandin A1 [cytosol] + S-glutathionyl-ethacrynic acid [extracellular]. MAR06165, encoded by SLCO1B1. PMID 14579113, 11076396. Closed in the default model.
- GSH [cytosol] + HCO3- [cytosol] + prostaglandin A2 [extracellular] => GSH [extracellular] + HCO3- [extracellular] + prostaglandin A2 [cytosol]. MAR06225, encoded by SLCO2A1. PMID 11076394, 11076396, 14579113. Closed in the default model.
- prostaglandin A2 [cytosol] => prostaglandin A2 [extracellular]. MAR06260, no gene assigned. PMID 12883891, 12856180, 11023036, 1554704, 18021224, 4553030, 793184, 8725559, 8781017, 12739169. Closed in the default model.
- glutathionyl-leukotriene C4 [cytosol] + HCO3- [cytosol] + prostaglandin A2 [extracellular] => glutathionyl-leukotriene C4 [extracellular] + HCO3- [extracellular] + prostaglandin A2 [cytosol]. MAR06166, encoded by SLCO1B1. PMID 14579113, 11076396. Closed in the default model.
- L-lactate [extracellular] + prostaglandin A2 [cytosol] <=> L-lactate [cytosol] + prostaglandin A2 [extracellular]. Transport of Prostaglandin A2, Lactate Antiport, no gene assigned. PMID 11997326.
- butyrate [extracellular] + L-lactate [cytosol] => butyrate [cytosol] + L-lactate [extracellular]. MAR06048, encoded by SLC16A8 or SLC16A6 or SLC16A7 or SLC16A3 or SLC16A1 or SLC16A4 or SLC16A5. PMID 12739169. Closed in the default model.
- butyrate [cytosol] + retinoate [extracellular] => butyrate [extracellular] + retinoate [cytosol]. MAR06051, encoded by SLC16A8 or SLC16A6 or SLC16A7 or SLC16A3 or SLC16A1 or SLC16A4 or SLC16A5. PMID 12739169. Closed in the default model.
- acetoacetate [cytosol] + butyrate [extracellular] => acetoacetate [extracellular] + butyrate [cytosol]. MAR06046, encoded by SLC16A8 or SLC16A6 or SLC16A7 or SLC16A3 or SLC16A1 or SLC16A4 or SLC16A5. PMID 12739169. Closed in the default model.
- butyrate [cytosol] + H+ [cytosol] <=> H+ [mitochondria] + butyrate [mitochondria]. Butyrate Mitochondrial Transport via Proton Symport, Reversible, encoded by SLC16A1.
- butyrate [extracellular] + H+ [extracellular] <=> butyrate [cytosol] + H+ [cytosol]. Butyrate Transport via Proton Symport, Reversible, encoded by SLC16A1. PMID 10510291, 11827462, 12739169, 7835905, 8476015, 9508842, 9649795, 9824713.
- (R)-3-hydroxybutanoate [cytosol] + butyrate [extracellular] => (R)-3-hydroxybutanoate [extracellular] + butyrate [cytosol]. MAR06052, encoded by SLC16A8 or SLC16A6 or SLC16A7 or SLC16A3 or SLC16A1 or SLC16A4 or SLC16A5. PMID 12739169. Closed in the default model.
- butyrate [extracellular] + Na+ [extracellular] => butyrate [cytosol] + Na+ [cytosol]. Butyrate Transport by Smct1, encoded by SLC5A8. Closed in the default model.
- (R)-3-hydroxybutanoate [cytosol] + L-lactate [extracellular] => (R)-3-hydroxybutanoate [extracellular] + L-lactate [cytosol]. MAR06050, encoded by SLC16A8 or SLC16A6 or SLC16A7 or SLC16A3 or SLC16A1 or SLC16A4 or SLC16A5. PMID 12739169. Closed in the default model.
- L-lactate [cytosol] + retinoate [extracellular] => L-lactate [extracellular] + retinoate [cytosol]. MAR06049, encoded by SLC16A8 or SLC16A6 or SLC16A7 or SLC16A3 or SLC16A1 or SLC16A4 or SLC16A5. PMID 12739169. Closed in the default model.
- L-lactate [extracellular] + Na+ [extracellular] => L-lactate [cytosol] + Na+ [cytosol]. MAR08515, encoded by SLC5A8. Closed in the default model.
- L-lactate [cytosol] + urate [extracellular] => L-lactate [extracellular] + urate [cytosol]. MAR09622, encoded by SLC22A12. Closed in the default model.
- L-lactate [extracellular] + 15-Keto-Prostaglandin F2A [cytosol] <=> L-lactate [cytosol] + 15-Keto-Prostaglandin F2A [extracellular]. Transport of 15-Keto-Prostaglandin F2A, Lactate Antiport (EC 3.1.1.4), no gene assigned. PMID 11997326.
- H+ [cytosol] + L-lactate [cytosol] <=> H+ [mitochondria] + L-lactate [mitochondria]. MAR05411, encoded by SLC16A1. PMID 12811560, 18305372.
- H+ [cytosol] + L-lactate [cytosol] <=> H+ [peroxisome] + L-lactate [peroxisome]. MAR03007, encoded by SLC16A1. PMID 12739169, 18305372.
- L-lactate [peroxisome] => L-lactate [cytosol]. Lactate Transport, no gene assigned. PMID 17173541. Closed in the default model.
- L-lactate [cytosol] => L-lactate [mitochondria]. Transport of L-Lactate via Diffusion, Mitochondrial (EC 2.3.1.21), encoded by AQP9. PMID 12096044, 16126913, 9733774. Closed in the default model.
- L-lactate [extracellular] + prostaglandin J2 [cytosol] <=> L-lactate [cytosol] + prostaglandin J2 [extracellular]. Transport of Prostaglandin J2, Lactate Antiport, no gene assigned. PMID 11997326.
- L-lactate [extracellular] + prostaglandin E3 [cytosol] <=> L-lactate [cytosol] + prostaglandin E3 [extracellular]. Transport of Prostaglandin E3, Lactate Antiport, no gene assigned. PMID 11997326.
- 6-oxo-prostaglandin F1alpha [cytosol] + L-lactate [extracellular] <=> L-lactate [cytosol] + 6-oxo-prostaglandin F1alpha [extracellular]. Transport of 6-Oxo-Prostaglandin F1Alpha, Lactate Antiport, no gene assigned. PMID 11997326.
- 15-deoxy-PGD2 [cytosol] + L-lactate [extracellular] <=> L-lactate [cytosol] + 15-deoxy-PGD2 [extracellular]. Transport of 15-Deoxy-Pgd2, Antiport with Lactate, no gene assigned. PMID 11997326.
- glutathionyl-leukotriene C4 [cytosol] + HCO3- [cytosol] + prostaglandin E3 [extracellular] => glutathionyl-leukotriene C4 [extracellular] + HCO3- [extracellular] + prostaglandin E3 [cytosol]. MAR06193, encoded by SLCO1B1. PMID 14579113, 11076396. Closed in the default model.
- prostaglandin E3 [cytosol] => prostaglandin E3 [extracellular]. MAR06269, no gene assigned. PMID 12883891, 12856180, 11023036, 1554704, 18021224, 4553030, 793184, 8725559, 8781017, 12739169. Closed in the default model.
- HCO3- [cytosol] + prostaglandin E3 [extracellular] + S-glutathionyl-2-4-dinitrobenzene [cytosol] => HCO3- [extracellular] + prostaglandin E3 [cytosol] + S-glutathionyl-2-4-dinitrobenzene [extracellular]. MAR06194, encoded by SLCO1B1. PMID 14579113, 11076396. Closed in the default model.
- prostaglandin E3 [nucleus] <=> prostaglandin E3 [cytosol]. Transport of Prostaglandin E3, Intracellular, no gene assigned.
- HCO3- [cytosol] + prostaglandin E3 [extracellular] + S-glutathionyl-ethacrynic acid [cytosol] => HCO3- [extracellular] + prostaglandin E3 [cytosol] + S-glutathionyl-ethacrynic acid [extracellular]. MAR06195, encoded by SLCO1B1. PMID 14579113, 11076396. Closed in the default model.
- GSH [cytosol] + HCO3- [cytosol] + prostaglandin E3 [extracellular] => GSH [extracellular] + HCO3- [extracellular] + prostaglandin E3 [cytosol]. MAR06234, encoded by SLCO2A1. PMID 11076394, 11076396, 14579113. Closed in the default model.
- ATP [cytosol] + H2O [cytosol] + urate [cytosol] => ADP [cytosol] + H+ [cytosol] + Pi [cytosol] + urate [extracellular]. MAR05446, encoded by ABCC4. PMID 16586096.
- urate [extracellular] => urate [cytosol]. MAR09198, encoded by SLC2A9. Closed in the default model.
- HCO3- [cytosol] + prostaglandin A2 [extracellular] + S-glutathionyl-2-4-dinitrobenzene [cytosol] => HCO3- [extracellular] + prostaglandin A2 [cytosol] + S-glutathionyl-2-4-dinitrobenzene [extracellular]. MAR06167, encoded by SLCO1B1. PMID 14579113, 11076396. Closed in the default model.
- HCO3- [cytosol] + prostaglandin A2 [extracellular] + S-glutathionyl-ethacrynic acid [cytosol] => HCO3- [extracellular] + prostaglandin A2 [cytosol] + S-glutathionyl-ethacrynic acid [extracellular]. MAR06168, encoded by SLCO1B1. PMID 14579113, 11076396. Closed in the default model.
- GSH [cytosol] + HCO3- [cytosol] + prostaglandin B1 [extracellular] => GSH [extracellular] + HCO3- [extracellular] + prostaglandin B1 [cytosol]. MAR06226, encoded by SLCO2A1. PMID 11076394, 11076396, 14579113. Closed in the default model.
- prostaglandin B1 [cytosol] => prostaglandin B1 [extracellular]. MAR06261, encoded by SLC22A10. PMID 12883891, 12856180, 11023036, 1554704, 18021224, 4553030, 793184, 8725559, 8781017, 12739169. Closed in the default model.
- glutathionyl-leukotriene C4 [cytosol] + HCO3- [cytosol] + prostaglandin B1 [extracellular] => glutathionyl-leukotriene C4 [extracellular] + HCO3- [extracellular] + prostaglandin B1 [cytosol]. MAR06169, encoded by SLCO1B1. PMID 14579113, 11076396. Closed in the default model.
- HCO3- [cytosol] + prostaglandin B1 [extracellular] + S-glutathionyl-2-4-dinitrobenzene [cytosol] => HCO3- [extracellular] + prostaglandin B1 [cytosol] + S-glutathionyl-2-4-dinitrobenzene [extracellular]. MAR06170, encoded by SLCO1B1. PMID 14579113, 11076396. Closed in the default model.
- HCO3- [cytosol] + prostaglandin B1 [extracellular] + S-glutathionyl-ethacrynic acid [cytosol] => HCO3- [extracellular] + prostaglandin B1 [cytosol] + S-glutathionyl-ethacrynic acid [extracellular]. MAR06171, encoded by SLCO1B1. PMID 14579113, 11076396. Closed in the default model.
- GSH [cytosol] + HCO3- [cytosol] + prostaglandin B2 [extracellular] => GSH [extracellular] + HCO3- [extracellular] + prostaglandin B2 [cytosol]. MAR06227, encoded by SLCO2A1. PMID 11076394, 11076396, 14579113. Closed in the default model.
- prostaglandin B2 [cytosol] <=> prostaglandin B2 [extracellular]. MAR06262, encoded by SLC22A10. PMID 12883891, 12856180, 11023036, 1554704, 18021224, 4553030, 793184, 8725559, 8781017, 12739169.
- glutathionyl-leukotriene C4 [cytosol] + HCO3- [cytosol] + prostaglandin B2 [extracellular] => glutathionyl-leukotriene C4 [extracellular] + HCO3- [extracellular] + prostaglandin B2 [cytosol]. MAR06172, encoded by SLCO1B1. PMID 14579113, 11076396. Closed in the default model.
- HCO3- [cytosol] + prostaglandin B2 [extracellular] + S-glutathionyl-2-4-dinitrobenzene [cytosol] => HCO3- [extracellular] + prostaglandin B2 [cytosol] + S-glutathionyl-2-4-dinitrobenzene [extracellular]. MAR06173, encoded by SLCO1B1. PMID 14579113, 11076396. Closed in the default model.
- HCO3- [cytosol] + prostaglandin B2 [extracellular] + S-glutathionyl-ethacrynic acid [cytosol] => HCO3- [extracellular] + prostaglandin B2 [cytosol] + S-glutathionyl-ethacrynic acid [extracellular]. MAR06174, encoded by SLCO1B1. PMID 14579113, 11076396. Closed in the default model.
- GSH [cytosol] + HCO3- [cytosol] + prostaglandin C1 [extracellular] => GSH [extracellular] + HCO3- [extracellular] + prostaglandin C1 [cytosol]. MAR06228, encoded by SLCO2A1. PMID 11076394, 11076396, 14579113. Closed in the default model.
- prostaglandin C1 [cytosol] => prostaglandin C1 [extracellular]. MAR06263, encoded by SLC22A10. PMID 12883891, 12856180, 11023036, 1554704, 18021224, 4553030, 793184, 8725559, 8781017, 12739169. Closed in the default model.
- glutathionyl-leukotriene C4 [cytosol] + HCO3- [cytosol] + prostaglandin C1 [extracellular] => glutathionyl-leukotriene C4 [extracellular] + HCO3- [extracellular] + prostaglandin C1 [cytosol]. MAR06175, encoded by SLCO1B1. PMID 14579113, 11076396. Closed in the default model.
- HCO3- [cytosol] + prostaglandin C1 [extracellular] + S-glutathionyl-2-4-dinitrobenzene [cytosol] => HCO3- [extracellular] + prostaglandin C1 [cytosol] + S-glutathionyl-2-4-dinitrobenzene [extracellular]. MAR06176, encoded by SLCO1B1. PMID 14579113, 11076396. Closed in the default model.
- HCO3- [cytosol] + prostaglandin C1 [extracellular] + S-glutathionyl-ethacrynic acid [cytosol] => HCO3- [extracellular] + prostaglandin C1 [cytosol] + S-glutathionyl-ethacrynic acid [extracellular]. MAR06177, encoded by SLCO1B1. PMID 14579113, 11076396. Closed in the default model.
- GSH [cytosol] + HCO3- [cytosol] + prostaglandin C2 [extracellular] => GSH [extracellular] + HCO3- [extracellular] + prostaglandin C2 [cytosol]. MAR06229, encoded by SLCO2A1. PMID 11076394, 11076396, 14579113. Closed in the default model.
- prostaglandin C2 [cytosol] => prostaglandin C2 [extracellular]. MAR06264, encoded by SLC22A10. PMID 12883891, 12856180, 11023036, 1554704, 18021224, 4553030, 793184, 8725559, 8781017, 12739169. Closed in the default model.
- glutathionyl-leukotriene C4 [cytosol] + HCO3- [cytosol] + prostaglandin C2 [extracellular] => glutathionyl-leukotriene C4 [extracellular] + HCO3- [extracellular] + prostaglandin C2 [cytosol]. MAR06178, encoded by SLCO1B1. PMID 14579113, 11076396. Closed in the default model.
- HCO3- [cytosol] + prostaglandin C2 [extracellular] + S-glutathionyl-2-4-dinitrobenzene [cytosol] => HCO3- [extracellular] + prostaglandin C2 [cytosol] + S-glutathionyl-2-4-dinitrobenzene [extracellular]. MAR06179, encoded by SLCO1B1. PMID 14579113, 11076396. Closed in the default model.
- HCO3- [cytosol] + prostaglandin C2 [extracellular] + S-glutathionyl-ethacrynic acid [cytosol] => HCO3- [extracellular] + prostaglandin C2 [cytosol] + S-glutathionyl-ethacrynic acid [extracellular]. MAR06180, encoded by SLCO1B1. PMID 14579113, 11076396. Closed in the default model.
- GSH [cytosol] + HCO3- [cytosol] + prostaglandin D1 [extracellular] => GSH [extracellular] + HCO3- [extracellular] + prostaglandin D1 [cytosol]. MAR06230, encoded by SLCO2A1. PMID 11076394, 11076396, 14579113. Closed in the default model.
- prostaglandin D1 [cytosol] => prostaglandin D1 [extracellular]. MAR06265, encoded by SLC22A10. PMID 12883891, 12856180, 11023036, 1554704, 18021224, 4553030, 793184, 8725559, 8781017, 12739169. Closed in the default model.
- glutathionyl-leukotriene C4 [cytosol] + HCO3- [cytosol] + prostaglandin D1 [extracellular] => glutathionyl-leukotriene C4 [extracellular] + HCO3- [extracellular] + prostaglandin D1 [cytosol]. MAR06181, encoded by SLCO1B1. PMID 14579113, 11076396. Closed in the default model.
- HCO3- [cytosol] + prostaglandin D1 [extracellular] + S-glutathionyl-2-4-dinitrobenzene [cytosol] => HCO3- [extracellular] + prostaglandin D1 [cytosol] + S-glutathionyl-2-4-dinitrobenzene [extracellular]. MAR06182, encoded by SLCO1B1. PMID 14579113, 11076396. Closed in the default model.
- HCO3- [cytosol] + prostaglandin D1 [extracellular] + S-glutathionyl-ethacrynic acid [cytosol] => HCO3- [extracellular] + prostaglandin D1 [cytosol] + S-glutathionyl-ethacrynic acid [extracellular]. MAR06183, encoded by SLCO1B1. PMID 14579113, 11076396. Closed in the default model.
- GSH [cytosol] + HCO3- [cytosol] + prostaglandin D3 [extracellular] => GSH [extracellular] + HCO3- [extracellular] + prostaglandin D3 [cytosol]. MAR06232, encoded by SLCO2A1. PMID 11076394, 11076396, 14579113. Closed in the default model.
- prostaglandin D3 [cytosol] => prostaglandin D3 [extracellular]. MAR06267, encoded by SLC22A10. PMID 12883891, 12856180, 11023036, 1554704, 18021224, 4553030, 793184, 8725559, 8781017, 12739169. Closed in the default model.
- glutathionyl-leukotriene C4 [cytosol] + HCO3- [cytosol] + prostaglandin D3 [extracellular] => glutathionyl-leukotriene C4 [extracellular] + HCO3- [extracellular] + prostaglandin D3 [cytosol]. MAR06187, encoded by SLCO1B1. PMID 14579113, 11076396. Closed in the default model.
- HCO3- [cytosol] + prostaglandin D3 [extracellular] + S-glutathionyl-2-4-dinitrobenzene [cytosol] => HCO3- [extracellular] + prostaglandin D3 [cytosol] + S-glutathionyl-2-4-dinitrobenzene [extracellular]. MAR06188, encoded by SLCO1B1. PMID 14579113, 11076396. Closed in the default model.
- HCO3- [cytosol] + prostaglandin D3 [extracellular] + S-glutathionyl-ethacrynic acid [cytosol] => HCO3- [extracellular] + prostaglandin D3 [cytosol] + S-glutathionyl-ethacrynic acid [extracellular]. MAR06189, encoded by SLCO1B1. PMID 14579113, 11076396. Closed in the default model.
- GSH [cytosol] + HCO3- [cytosol] + prostaglandin E1 [extracellular] => GSH [extracellular] + HCO3- [extracellular] + prostaglandin E1 [cytosol]. MAR06233, encoded by SLCO2A1. PMID 11076394, 11076396, 14579113. Closed in the default model.
- ATP [cytosol] + H2O [cytosol] + prostaglandin E1 [cytosol] => ADP [cytosol] + H+ [cytosol] + Pi [cytosol] + prostaglandin E1 [extracellular]. MAR08934, encoded by ABCC4.
- glutathionyl-leukotriene C4 [cytosol] + HCO3- [cytosol] + prostaglandin E1 [extracellular] => glutathionyl-leukotriene C4 [extracellular] + HCO3- [extracellular] + prostaglandin E1 [cytosol]. MAR06190, encoded by SLCO1B1. PMID 14579113, 11076396. Closed in the default model.

Subsystem: Transport reactions